Path2Models BMID000000140858: Linoleic acid metabolism
Organism: Schizosaccharomyces pombe (strain 972 / ATCC 24843)
2 reactions and 3 genes.
The model assigns no subsystems; reactions are grouped by the KEGG pathway of their KEGG reaction, so a group may be only a fragment of its pathway. Arrows are two-way because the pipeline did not curate directions.

reaction | equation | compartment | EC | gene rule | PMID
13-HODE:NAD+ oxidoreductase | H(+) + NADH(2-) + 13-KODE ⇌ NAD(+) + 13(S)-HODE | intracellular | - | SPOM_SPAC186.02C [SPAC186_02c] or SPOM_SPAC186.07C [SPAC186_07c] | -
Phosphatidylcholine 2-acylhydrolase | linoleate + 1-acylglycerophosphocholine ⇌ a 1,2-diacyl-sn-glycero-3-phosphocholine + H2O | intracellular | 3.1.1.4 | ptl3 [SPAC1A6_05c] | -

Genes: SPOM_SPAC186.02C, SPOM_SPAC186.07C, ptl3